# Nucleotide excision repair - Arthrobacter sp. Helios
KEGG pathway artl03420
Organism: Arthrobacter sp. Helios (Prokaryotes > Bacteria > Actinomycetota > Arthrobacter)
Genes are placed on KEGG's reference pathway by orthology. The organism may not use every step.
Only part of this genome's gene assignments is listed here.
Class: Genetic Information Processing > Replication and repair

## Genes
ligA (ArtHe_03040): DNA ligase (NAD+) [K01972; EC 6.5.1.2]
polA (ArtHe_05820): DNA polymerase I [K02335; EC 2.7.7.7]
pcrA (ArtHe_00560): DNA helicase PcrA [K03657; EC 5.6.2.4]
uvrA (ArtHe_04795): excinuclease ABC subunit A [K03701]
uvrA (ArtHe_05945): excinuclease ABC subunit A [K03701]
uvrB (ArtHe_05880): excinuclease ABC subunit B [K03702]
uvrC (ArtHe_05960): excinuclease ABC subunit C [K03703]
mfd (ArtHe_02765): transcription-repair coupling factor (superfamily II helicase) [K03723; EC 5.6.2.4]
